Pyruvate metabolism in Methanotorris igneus (strain DSM 5666 / JCM 11834 / Kol 5)
Subsystem of Path2Models BMID000000141966, a genome-scale metabolic model of Methanotorris igneus (strain DSM 5666 / JCM 11834 / Kol 5). It holds 22 reactions and 37 genes.
The model assigns no subsystems; reactions are grouped by the KEGG pathway of their KEGG reaction, so a group may be only a fragment of its pathway. Arrows are two-way because the pipeline did not curate directions.

- CoA + acetoacetyl-CoA(4-) <-> 2 acetyl-CoA(4-) in the intracellular. Acetyl-CoA:acetyl-CoA C-acetyltransferase (EC 2.3.1.16, 2.3.1.9), encoded by METIG_RS07300.
- H(+) + CO(2) + reduced ferredoxin + acetyl-CoA(4-) <-> CoA + oxidized ferredoxin + pyruvate in the intracellular. pyruvate:ferredoxin 2-oxidoreductase (CoA-acetylating) (EC 1.2.7.-, 1.2.7.1), encoded by METIG_RS06810 or porD or porA or porB or MetaCyc_GIW6_1384_MONOMER or MetaCyc_GIW6_1383_MONOMER or MetaCyc_GIW6_1385_MONOMER or MetaCyc_GIW6_1386_MONOMER.
- pyruvate + ATP + bicarbonate <-> H(+) + oxaloacetate + ADP + phosphate in the intracellular. Pyruvate:carbon-dioxide ligase (ADP-forming) (EC 6.4.1.1), encoded by oadA or MetaCyc_GIW6_1398_MONOMER or MetaCyc_GIW6_1399_MONOMER.
- H(+) + NADH(2-) + oxaloacetate <-> NAD(+) + (S)-malate in the intracellular. (S)-malate:NAD+ oxidoreductase (EC 1.1.1.299, 1.1.1.37, 1.1.1.38), encoded by METIG_RS00155 or MetaCyc_GIW6_31_MONOMER.
- H2O + fumarate(2-) <-> (S)-malate in the intracellular. (S)-malate hydro-lyase (fumarate-forming) (EC 4.2.1.2), encoded by METIG_RS06160 or METIG_RS06460 or MetaCyc_GIW6_1252_MONOMER or MetaCyc_GIW6_1314_MONOMER.
- H(+) + oxaloacetate + NADPH <-> NADP(+) + (S)-malate in the intracellular. (S)-malate:NADP+ oxidoreductase (EC 1.1.1.299, 1.1.1.82), encoded by METIG_RS00155 or MetaCyc_GIW6_31_MONOMER.
- H(+) + NADH(2-) + Enzyme N6-(lipoyl)lysine <-> dihydrolipoylprotein + NAD(+) in the intracellular. enzyme N6-(dihydrolipoyl)lysine:NAD+ oxidoreductase (EC 1.8.1.4), encoded by METIG_RS05460 or METIG_RS07040 or METIG_RS07235 or METIG_RS07240 or METIG_RS06810 or porD or porA or porB.
- dihydrolipoylprotein + acetyl-CoA(4-) <-> CoA + [Dihydrolipoyllysine-residue acetyltransferase] S-acetyldihydrolipoyllysine in the intracellular. acetyl-CoA:enzyme N6-(dihydrolipoyl)lysine S-acetyltransferase (EC 2.3.1.12), encoded by METIG_RS06810 or porD or porA or porB.
- H(+) + [Dihydrolipoyllysine-residue acetyltransferase] S-acetyldihydrolipoyllysine + Thiamine diphosphate <-> 2-Hydroxyethyl-ThPP + Enzyme N6-(lipoyl)lysine in the intracellular. R03270 (EC 1.2.4.1), encoded by METIG_RS06810 or porD or porA or porB.
- H(+) + H(+) + pyruvate + Thiamine diphosphate <-> CO(2) + 2-Hydroxyethyl-ThPP in the intracellular. pyruvate:thiamin diphosphate acetaldehydetransferase (decarboxylating) (EC 1.2.4.1, 2.2.1.6, 4.1.1.1), encoded by METIG_RS00805 or ilvN or METIG_RS03470 or METIG_RS06810 or porD or porA or porB.
- H(+) + oxaloacetate <-> CO(2) + pyruvate in the intracellular. oxaloacetate carboxy-lyase (pyruvate-forming) (EC 1.1.1.38, 1.1.1.40, 4.1.1.-, 4.1.1.3), encoded by oadA.
- H2O + pyruvate + ATP <-> 2 H(+) + AMP + phosphoenolpyruvate + phosphate in the intracellular. ATP:pyruvate,water phosphotransferase (EC 2.7.9.2), encoded by ppsA or MetaCyc_GIW6_779_MONOMER.
- pyruvate + ATP <-> H(+) + ADP + phosphoenolpyruvate in the intracellular. ATP:pyruvate 2-O-phosphotransferase (EC 2.7.1.40), encoded by METIG_RS07360 or ppsA.
- pyruvate + ribonucleoside triphosphate <-> ribonucleoside diphosphate + phosphoenolpyruvate in the intracellular. NTP:pyruvate O2-phosphotransferase (EC 2.7.1.40), encoded by ppsA.
- CoA + pyruvate <-> acetyl-CoA(4-) + formate in the intracellular. Acetyl-CoA:formate C-acetyltransferase (EC 1.97.1.4, 2.3.1.54), encoded by METIG_RS06810 or porD or porA or porB.
- H2O + acetyl-CoA(4-) + 3-methyl-2-oxobutanoate <-> H(+) + CoA + (2S)-2-isopropylmalate(2-) in the intracellular. acetyl-CoA:3-methyl-2-oxobutanoate C-acetyltransferase (thioester-hydrolysing, carboxymethyl-forming) (EC 2.3.3.13, 4.1.3.12), encoded by METIG_RS05290 or MetaCyc_GIW6_1077_MONOMER.
- H2O + 2-oxoglutarate + acetyl-CoA(4-) <-> H(+) + (2R)-homocitrate + CoA in the intracellular. acetyl-CoA:2-oxoglutarate C-acetyltransferase (thioester-hydrolysing, carboxymethyl forming) (EC 2.3.3.14, 4.1.3.21), encoded by METIG_RS03425.
- CoA + acetate + ATP <-> acetyl-CoA(4-) + ADP + phosphate in the intracellular. Acetate:CoA ligase (ADP-forming) (EC 6.2.1.13), encoded by MetaCyc_GIW6_1106_MONOMER or MetaCyc_GIW6_1420_MONOMER.
- CoA + acetyl phosphate(2-) <-> acetyl-CoA(4-) + phosphate in the intracellular. acetyl-CoA:phosphate acetyltransferase (EC 2.3.1.8), no gene assigned.
- H2O + (S)-lactaldehyde + NAD(+) <-> 2 H(+) + NADH(2-) + (S)-lactate in the intracellular. (S)-lactaldehyde:NAD+ oxidoreductase (EC 1.2.1.-, 1.2.1.21, 1.2.1.22), encoded by MetaCyc_GIW6_700_MONOMER.
- succinate(2-) + Ubiquinone <-> Ubiquinol + fumarate(2-) in the intracellular. Succinate:ubiquinone oxidoreductase (EC 1.3.5.1), encoded by tfrA or tfrB.
- acetyl phosphate(2-) + ADP <-> acetate + ATP in the intracellular. ATP:acetate phosphotransferase (EC 2.7.2.1, 2.7.2.15), encoded by MetaCyc_GIW6_1082_MONOMER.

Genes: METIG_RS06810, porD, porA, porB, MetaCyc_GIW6_1384_MONOMER, MetaCyc_GIW6_1383_MONOMER, MetaCyc_GIW6_1385_MONOMER, MetaCyc_GIW6_1386_MONOMER, METIG_RS06160, METIG_RS06460, MetaCyc_GIW6_1252_MONOMER, MetaCyc_GIW6_1314_MONOMER, METIG_RS00155, MetaCyc_GIW6_31_MONOMER, oadA, MetaCyc_GIW6_1398_MONOMER, MetaCyc_GIW6_1399_MONOMER, METIG_RS07300, METIG_RS05290, MetaCyc_GIW6_1077_MONOMER, METIG_RS03425, ppsA, MetaCyc_GIW6_779_MONOMER, METIG_RS00805, ilvN, METIG_RS03470, METIG_RS07360, METIG_RS05460, METIG_RS07040, METIG_RS07235, METIG_RS07240, tfrA, tfrB, MetaCyc_GIW6_1106_MONOMER, MetaCyc_GIW6_1420_MONOMER, MetaCyc_GIW6_700_MONOMER, MetaCyc_GIW6_1082_MONOMER